Valine, leucine and isoleucine biosynthesis in an organism or community that the file does not name
Subsystem of bin35.mdl (vicru93/Community-scale-metabolic-modelling-in-AD), a genome-scale metabolic model of an organism or community that the file does not name. It holds 13 reactions and 22 genes.
The model file names no subsystems; reactions are grouped by the subsystem or pathway that their identifiers have in BiGG, VMH, KEGG or MetaCyc, so a group may be only a fragment of its pathway.

reaction | equation | compartment | EC | gene rule | PMID
(R)-2,3-Dihydroxy-3-methylpentanoate:NADP+ oxidoreductase (isomerizing) | NADP + 2,3-Dihydroxy-3-methylvalerate ⇌ NADPH + H+ + (R)-3-Hydroxy-3-methyl-2-oxopentanoate | cytosol | 1.1.1.86 | bin35.fa_assembly.RAST.CDS.1203 or (bin35.fa_assembly.RAST.CDS.1203_mRNA and bin35.fa_assembly.RAST.CDS.1203) | -
(S)-2-Aceto-2-hydroxybutanoate:NADP+ oxidoreductase (isomerizing) | 2-Aceto-2-hydroxybutanoate ⇌ (R)-3-Hydroxy-3-methyl-2-oxopentanoate | cytosol | 5.4.99.3, 1.1.1.86 | bin35.fa_assembly.RAST.CDS.1203 or (bin35.fa_assembly.RAST.CDS.1203_mRNA and bin35.fa_assembly.RAST.CDS.1203) | -
3-Isopropylmalate hydro-lyase | 3-Isopropylmalate ⇌ H2O + 2-Isopropylmaleate | cytosol | 4.2.1.33 | bin35.fa_assembly.RAST.CDS.1209_mRNA and bin35.fa_assembly.RAST.CDS.1948 and bin35.fa_assembly.RAST.CDS.1948_mRNA and bin35.fa_assembly.RAST.CDS.1208_mRNA and bin35.fa_assembly.RAST.CDS.1209 and bin35.fa_assembly.RAST.CDS.1208 | -
2-Isopropylmalate hydro-lyase | 2-Isopropylmalate ⇌ H2O + 2-Isopropylmaleate | cytosol | 4.2.1.33 | (bin35.fa_assembly.RAST.CDS.1208 and bin35.fa_assembly.RAST.CDS.1208_mRNA) or (bin35.fa_assembly.RAST.CDS.1948 and bin35.fa_assembly.RAST.CDS.1209_mRNA and bin35.fa_assembly.RAST.CDS.1948_mRNA and bin35.fa_assembly.RAST.CDS.1209) | -
3-Isopropylmalate:NAD+ oxidoreductase | NAD + 3-Isopropylmalate ⇌ NADH + H+ + 2-isopropyl-3-oxosuccinate | cytosol | 1.1.1.85 | bin35.fa_assembly.RAST.CDS.1207_mRNA and bin35.fa_assembly.RAST.CDS.1207 | -
2-Oxo-4-methyl-3-carboxypentanoate decarboxylation | H+ + 2-isopropyl-3-oxosuccinate → CO2 + 4MOP | cytosol | - | - | -
(R)-2,3-Dihydroxy-3-methylpentanoate hydro-lyase | 2,3-Dihydroxy-3-methylvalerate → H2O + 3MOP | cytosol | 4.2.1.9 | bin35.fa_assembly.RAST.CDS.1202_mRNA and bin35.fa_assembly.RAST.CDS.1202 | -
(2R,3S)-3-methylmalate:NAD+ oxidoreductase | NADH + CO2 + 2-Oxobutyrate ⇌ NAD + D-erythro-3-Methylmalate | cytosol | 1.1.1.85 | bin35.fa_assembly.RAST.CDS.1207_mRNA and bin35.fa_assembly.RAST.CDS.1207 | -
(R)-2,3-Dihydroxy-3-methylbutanoate:NADP+ oxidoreductase (isomerizing) | NADP + 2,3-Dihydroxy-isovalerate ⇌ NADPH + H+ + 2-Oxo-3-hydroxyisovalerate | cytosol | 1.1.1.86 | bin35.fa_assembly.RAST.CDS.1203 or (bin35.fa_assembly.RAST.CDS.1203_mRNA and bin35.fa_assembly.RAST.CDS.1203) | -
pyruvate:2-oxobutanoate acetaldehydetransferase (decarboxylating) | Pyruvate + H+ + 2-Oxobutyrate → CO2 + 2-Aceto-2-hydroxybutanoate | cytosol | 2.2.1.6 | bin35.fa_assembly.RAST.CDS.1204 and bin35.fa_assembly.RAST.CDS.1671_mRNA and bin35.fa_assembly.RAST.CDS.1671 and bin35.fa_assembly.RAST.CDS.1205_mRNA and bin35.fa_assembly.RAST.CDS.1204_mRNA and bin35.fa_assembly.RAST.CDS.1205 | -
pyruvate:pyruvate acetaldehydetransferase (decarboxylating) | 2 Pyruvate + H+ → CO2 + (2S)-2-hydroxy-2-methyl-3-oxobutanoate | cytosol | 2.2.1.6, 4.1.3.18 | bin35.fa_assembly.RAST.CDS.1204 and bin35.fa_assembly.RAST.CDS.1671_mRNA and bin35.fa_assembly.RAST.CDS.1671 and bin35.fa_assembly.RAST.CDS.1205_mRNA and bin35.fa_assembly.RAST.CDS.1204_mRNA and bin35.fa_assembly.RAST.CDS.1205 | -
(R)-2,3-Dihydroxy-3-methylbutanoate hydro-lyase | (2R)-2,3-dihydroxy-3-methylbutanoate → H2O + 3-Methyl-2-oxobutanoate | cytosol | 4.2.1.9 | bin35.fa_assembly.RAST.CDS.1202_mRNA and bin35.fa_assembly.RAST.CDS.1202 | -
acetyl-CoA:3-methyl-2-oxobutanoate C-acetyltransferase (thioester-hydrolysing, carboxymethyl-forming) | H2O + Acetyl-CoA + 3-Methyl-2-oxobutanoate → CoA + H+ + 2-Isopropylmalate | cytosol | 2.3.3.13, 4.1.3.12 | bin35.fa_assembly.RAST.CDS.1947_mRNA and bin35.fa_assembly.RAST.CDS.586 and bin35.fa_assembly.RAST.CDS.586_mRNA and bin35.fa_assembly.RAST.CDS.1947 | -